Hyaluronan metabolism in Mus musculus
Subsystem of Astrocyte with PAP GSMM (SchroederLabWSU/ecMMU1868-TPS), a genome-scale metabolic model of Mus musculus. It holds 12 reactions and 7 genes.

1. Beta-glucuronidase, lysosomal (GLCAASE8ly_EXP_1)
   H2O [lysosome] + Hyaluronan [lysosome] + 0.103049 prot_P12265 [cytoplasm] => D-Glucuronate [lysosome] + Hyaluronan Degradation Product 1 [lysosome]
   Genes: Gusb

2. Beta-N-acetylhexosaminidase, lysosomal (NACHEX27ly_EXP_1)
   H2O [lysosome] + Hyaluronan Degradation Product 1 [lysosome] + 6.32164 prot_Q3THQ0 [cytoplasm] + 6.38221 prot_Q3TXR9 [cytoplasm] => N-Acetyl-D-Glucosamine [lysosome] + Hyaluronan Biosynthesis, Precursor 1 [lysosome]
   Genes: Hexa and Hexb

3. Beta-glucuronidase, lysosomal (GLCAASE9ly)
   2 H2O [lysosome] + Hyaluronan Biosynthesis, Precursor 1 [lysosome] + 0.103049 prot_P12265 [cytoplasm] => N-Acetyl-D-Glucosamine [lysosome] + D-Glucuronate [lysosome]
   Genes: Gusb

4. Beta-N-acetylhexosaminidase, lysosomal (NACHEX27ly_EXP_2)
   H2O [lysosome] + Hyaluronan Degradation Product 1 [lysosome] + 6.32164 prot_Q3THQ0 [cytoplasm] => N-Acetyl-D-Glucosamine [lysosome] + Hyaluronan Biosynthesis, Precursor 1 [lysosome]
   Genes: Hexa

5. Beta-N-acetylhexosaminidase, lysosomal (NACHEX27ly_EXP_3)
   H2O [lysosome] + Hyaluronan Degradation Product 1 [lysosome] + 6.38221 prot_Q3TXR9 [cytoplasm] => N-Acetyl-D-Glucosamine [lysosome] + Hyaluronan Biosynthesis, Precursor 1 [lysosome]
   Genes: Hexb

6. Beta-glucuronidase, lysosomal (GLCAASE8ly_EXP_2)
   H2O [lysosome] + Hyaluronan [lysosome] + 0.0776778 prot_D3YVY7 [cytoplasm] => D-Glucuronate [lysosome] + Hyaluronan Degradation Product 1 [lysosome]
   Genes: Hyal3

7. Hyaluronan synthase (HAS1_EXP_1)
   0.146641 prot_O08650 [cytoplasm] + Uridine-5'-Diphosphate-N-Acetyl-Alpha-D-Glucosamine [cytoplasm] + Uridine-5'-Diphosphate-Glucuronate [cytoplasm] => 2 H+ [cytoplasm] + Hyaluronan Biosynthesis, Precursor 1 [extracellular] + 2 Uridine Diphosphate [cytoplasm]
   Genes: Has3

8. Hyaluronan synthase (HAS2_EXP_1)
   Hyaluronan Biosynthesis, Precursor 1 [extracellular] + 0.146641 prot_O08650 [cytoplasm] + Uridine-5'-Diphosphate-N-Acetyl-Alpha-D-Glucosamine [cytoplasm] + Uridine-5'-Diphosphate-Glucuronate [cytoplasm] => 2 H+ [cytoplasm] + Hyaluronan [extracellular] + 2 Uridine Diphosphate [cytoplasm]
   Genes: Has3

9. Hyaluronan synthase (HAS2_EXP_2)
   Hyaluronan Biosynthesis, Precursor 1 [extracellular] + 0.151757 prot_Q05A37 [cytoplasm] + Uridine-5'-Diphosphate-N-Acetyl-Alpha-D-Glucosamine [cytoplasm] + Uridine-5'-Diphosphate-Glucuronate [cytoplasm] => 2 H+ [cytoplasm] + Hyaluronan [extracellular] + 2 Uridine Diphosphate [cytoplasm]
   Genes: Has1

10. Hyaluronan synthase (HAS2_EXP_3)
   Hyaluronan Biosynthesis, Precursor 1 [extracellular] + 0.147014 prot_P70312 [cytoplasm] + Uridine-5'-Diphosphate-N-Acetyl-Alpha-D-Glucosamine [cytoplasm] + Uridine-5'-Diphosphate-Glucuronate [cytoplasm] => 2 H+ [cytoplasm] + Hyaluronan [extracellular] + 2 Uridine Diphosphate [cytoplasm]
   Genes: Has2

11. Hyaluronan synthase (HAS1_EXP_2)
   0.151757 prot_Q05A37 [cytoplasm] + Uridine-5'-Diphosphate-N-Acetyl-Alpha-D-Glucosamine [cytoplasm] + Uridine-5'-Diphosphate-Glucuronate [cytoplasm] => 2 H+ [cytoplasm] + Hyaluronan Biosynthesis, Precursor 1 [extracellular] + 2 Uridine Diphosphate [cytoplasm]
   Genes: Has1

12. Hyaluronan synthase (HAS1_EXP_3)
   0.147014 prot_P70312 [cytoplasm] + Uridine-5'-Diphosphate-N-Acetyl-Alpha-D-Glucosamine [cytoplasm] + Uridine-5'-Diphosphate-Glucuronate [cytoplasm] => 2 H+ [cytoplasm] + Hyaluronan Biosynthesis, Precursor 1 [extracellular] + 2 Uridine Diphosphate [cytoplasm]
   Genes: Has2